One subsystem of EMBL GEMs Cutibacterium granulosum DSM 20700, a genome-scale metabolic model of Cutibacterium granulosum DSM 20700: 43 reactions and 33 genes.
The model file names no subsystems; reactions are grouped by the subsystem or pathway that their identifiers have in BiGG, VMH, KEGG or MetaCyc, so a group may be only a fragment of its pathway.

1. S-Propane-1,2-diol facilitated transport
   (S)-Propane-1,2-diol [extracellular space] <-> (S)-Propane-1,2-diol [cytosol]

2. Arabinose-5-phosphate isomerase, EC 5.3.1.13
   D-Ribulose 5-phosphate <-> D-Arabinose 5-phosphate  (cytosol)

3. N-acetylglucosamine-6-phosphate deacetylase, EC 3.5.1.25
   N-Acetyl-D-glucosamine 6-phosphate + H2O -> Acetate + D-Glucosamine 6-phosphate  (cytosol)
   Genes: WP_021104807.1

4. Glucosamine-6-phosphate deaminase, EC 3.5.99.6
   D-Glucosamine 6-phosphate + H2O -> D-Fructose 6-phosphate + Ammonium  (cytosol)
   Genes: WP_021104800.1

5. Mannose-6-phosphate isomerase, EC 5.3.1.8
   D-Mannose 6-phosphate <-> D-Fructose 6-phosphate  (cytosol)
   Genes: TPCG7_RS02250 [WP_021104548_1] or WP_021104790.1

6. Allantoate amidohydrolase, EC 3.5.3.9
   Allantoate + 2 H+ + 2 H2O -> CO2 + 2 Ammonium + (-)-Ureidoglycolate  (cytosol)
   Genes: WP_021103163.1

7. Arginine deiminase, EC 3.5.3.6
   L-Arginine + H2O -> L-Citrulline + Ammonium  (cytosol)
   Genes: WP_021104380.1

8. Deoxyribokinase, EC 2.7.1.15
   ATP + Deoxyribose -> 2-Deoxy-D-ribose 5-phosphate + ADP + H+  (cytosol)
   Genes: WP_021103719.1

9. Deoxyribose-phosphate aldolase, EC 4.1.2.4
   2-Deoxy-D-ribose 5-phosphate -> Acetaldehyde + Glyceraldehyde 3-phosphate  (cytosol)
   Genes: WP_021103900.1 or WP_081672462.1

10. Tagatose-bisphosphate aldolase, EC 4.1.2.40
   D-Tagatose 1,6-biphosphate <-> Dihydroxyacetone phosphate + Glyceraldehyde 3-phosphate  (cytosol)

11. Phosphopentomutase 2 (deoxyribose), EC 5.4.2.7
   2-Deoxy-D-ribose 1-phosphate <-> 2-Deoxy-D-ribose 5-phosphate  (cytosol)

12. Fructose-1-phosphate kinase, EC 2.7.1.56
   ATP + D-Fructose 1-phosphate -> ADP + D-Fructose 1,6-bisphosphate + H+  (cytosol)
   Genes: WP_021103751.1

13. Galactokinase, EC 2.7.1.6
   ATP + D-Galactose <-> ADP + Alpha-D-Galactose 1-phosphate + H+  (cytosol)
   Genes: WP_051167217.1

14. Galactitol-1-phosphate dehydrogenase, EC 1.1.1.251, 1.1.1.
   Galactitol 1-phosphate + Nicotinamide adenine dinucleotide <-> H+ + Nicotinamide adenine dinucleotide - reduced + D-Tagatose 6-phosphate  (cytosol)

15. Phosphofructokinase, EC 2.7.1.56
   ATP + D-Tagatose 6-phosphate -> ADP + H+ + D-Tagatose 1,6-biphosphate  (cytosol)
   Genes: WP_036977380.1

16. Glycerol kinase, EC 2.7.1.30
   ATP + Glycerol -> ADP + Glycerol 3-phosphate + H+  (cytosol)
   Genes: WP_021103621.1

17. Gluconokinase, EC 2.7.1.12
   ATP + D-Gluconate -> 6-Phospho-D-gluconate + ADP + H+  (cytosol)
   Genes: WP_036978254.1

18. Hydroxypyruvate reductase (NADH), EC 1.1.1.81
   H+ + Hydroxypyruvate + Nicotinamide adenine dinucleotide - reduced -> (R)-Glycerate + Nicotinamide adenine dinucleotide  (cytosol)
   Genes: WP_021103576.1

19. Ketoinositol reductase
   Myo-Inositol + Nicotinamide adenine dinucleotide phosphate <-> H+ + Nicotinamide adenine dinucleotide phosphate - reduced + 2-Inosose  (cytosol)

20. 2-methylcitrate dehydratase, EC 4.2.1.79
   2-Methylcitrate -> Cis-2-Methylaconitate + H2O  (cytosol)

21. 2-methylisocitrate dehydratase, EC 4.2.1.99
   Cis-2-Methylaconitate + H2O <-> Methylisocitrate  (cytosol)
   Genes: WP_021103258.1

22. Methylmalonyl-CoA mutase, EC 5.4.99.2
   Succinyl-CoA -> (R)-Methylmalonyl-CoA  (cytosol)
   Genes: WP_021104540.1 and WP_021104541.1

23. Methylmalonyl-CoA epimerase, EC 5.1.99.1
   (R)-Methylmalonyl-CoA <-> (S)-Methylmalonyl-CoA  (cytosol)
   Genes: TPCG7_RS04565 [WP_021103400_1]

24. 3-oxoacid CoA-transferase (Succinyl-CoA: 3-methylbutanoate)
   Succinyl-CoA + 3-Methylbutanoic acid <-> Succinate + Isovaleryl-CoA  (cytosol)
   Genes: WP_021103306.1

25. 4-methyl-2-oxopentaoate dehydrogenase (ferredoxin)
   4-Methyl-2-oxopentanoate + Coenzyme A + Ferredoxin (oxidized form 4:2) <-> CO2 + H+ + Isovaleryl-CoA + Ferredoxin (reduced form 4:2)  (cytosol)

26. Pyruvate synthase
   2-Oxobutanoate + Coenzyme A + Ferredoxin (oxidized form 4:2) <-> CO2 + H+ + Propanoyl-CoA + Ferredoxin (reduced form 4:2)  (cytosol)

27. Phosphomannomutase, EC 5.4.2.8
   D-Mannose 1-phosphate <-> D-Mannose 6-phosphate  (cytosol)
   Genes: WP_021104937.1 or WP_081672535.1

28. Mannose 6-phosphate phosphatase
   H2O + D-Mannose 6-phosphate -> D-Mannose + Phosphate  (cytosol)
   Genes: WP_021103532.1

29. Hexokinase (D-mannose:ATP), EC 2.7.1.7
   ATP + D-Mannose -> ADP + H+ + D-Mannose 6-phosphate  (cytosol)

30. UDPglucose 4-epimerase, EC 5.1.3.2
   UDPglucose <-> UDPgalactose  (cytosol)
   Genes: WP_021103691.1

31. Amylomaltase (maltotriose), EC 2.4.1.25
   Maltose + Maltotriose -> D-Glucose + Maltotetraose  (cytosol)
   Genes: WP_021104407.1

32. Amylomaltase (maltotetraose), EC 2.4.1.25
   Maltose + Maltotetraose -> D-Glucose + Maltopentaose  (cytosol)
   Genes: WP_021104407.1

33. Amylomaltase (maltopentaose), EC 2.4.1.25
   Maltose + Maltopentaose -> D-Glucose + Maltohexaose  (cytosol)
   Genes: WP_021104407.1

34. Amylomaltase (maltohexaose), EC 2.4.1.25
   Maltose + Maltohexaose -> D-Glucose + Maltoheptaose  (cytosol)
   Genes: WP_021104407.1

35. Maltodextrin phosphorylase (maltoheptaose), EC 2.4.1.1
   Maltoheptaose + Phosphate <-> D-Glucose 1-phosphate + Maltohexaose  (cytosol)
   Genes: WP_021103965.1

36. Maltodextrin phosphorylase (maltopentaose), EC 2.4.1.1
   Maltopentaose + Phosphate <-> D-Glucose 1-phosphate + Maltotetraose  (cytosol)
   Genes: WP_021103965.1

37. Maltodextrin phosphorylase (maltohexaose), EC 2.4.1.1
   Maltohexaose + Phosphate <-> D-Glucose 1-phosphate + Maltopentaose  (cytosol)
   Genes: WP_021103965.1

38. Phosphoglucomutase, EC 5.4.2.5
   D-Glucose 1-phosphate <-> D-Glucose 6-phosphate  (cytosol)
   Genes: WP_021103397.1 or WP_021103803.1

39. Alpha,alpha-trehalose-phosphate synthase (UDP-forming), EC 2.4.1.15
   D-Glucose 6-phosphate + UDPglucose -> H+ + Alpha,alpha'-Trehalose 6-phosphate + UDP  (cytosol)
   Genes: WP_021103132.1

40. Trehalose-phosphatase, EC 3.1.3.12
   H2O + Alpha,alpha'-Trehalose 6-phosphate -> Phosphate + Trehalose  (cytosol)
   Genes: WP_021103395.1 and WP_081672413.1

41. Maltose trehalose isomerase, EC 5.4.99.16
   Trehalose <-> Maltose  (cytosol)
   Genes: WP_081672431.1

42. Maltooligosyltrehalose synthase (maltopentaose)
   Maltopentaose -> Maltotriosyltrehalose  (cytosol)

43. Maltooligosyltrehalose trehalohydrolase (maltotriosyltrehalose)
   H2O + Maltotriosyltrehalose -> Maltotriose + Trehalose  (cytosol)
   Genes: WP_021103457.1

Genes: WP_021104807.1, WP_021103163.1, WP_021104407.1, WP_021104380.1, WP_021103719.1, WP_021103900.1, WP_081672462.1, WP_021103751.1, WP_021104800.1, WP_051167217.1, WP_021103621.1, WP_036978254.1, WP_021103576.1, TPCG7_RS02250, WP_021104790.1, WP_021103258.1, WP_021103965.1, TPCG7_RS04565, WP_021104540.1, WP_021104541.1, WP_021103532.1, WP_021103457.1, WP_081672431.1, WP_021103306.1, WP_036977380.1, WP_021103397.1, WP_021103803.1, WP_021104937.1, WP_081672535.1, WP_021103395.1, WP_081672413.1, WP_021103132.1, WP_021103691.1

Subsystem: Alternate Carbon Metabolism